One subsystem of AGORA2 Roseburia nov ERR171282, a genome-scale metabolic model of Roseburia nov ERR171282, version 2.01: 4 reactions and 4 genes.

1. Oxaloacetate Decarboxylase, EC 1.1.1.38, 1.1.1.40, 4.1.1.-, 4.1.1.3
   H+ + Oxaloacetate → CO2 + Pyruvate  (cytosol)
   Genes: ERR171282.contigs.RAST.CDS.1919 or ERR171282.contigs.RAST.CDS.1918

2. ATP:(R)-Glycerate 3-Phosphotransferase Ec:2.7.1.31
   ATP + D-glycerate → 3-Phospho-D-glycerate + ADP + H+  (cytosol)
   Genes: ERR171282.contigs.RAST.CDS.1572

3. Isocitrate:NADP+ Oxidoreductase (Decarboxylating) Ec:1.1.1.42
   Isocitrate + NADP+ ⇌ oxalatosuccinate(3-) + H+ + NADPH  (cytosol)
   Genes: ERR171282.contigs.RAST.CDS.2676

4. Oxalosuccinate:NADP+ Oxidoreductase (Decarboxylating) Ec:1.1.1.42
   oxalatosuccinate(3-) + H+ → 2-Oxoglutarate + CO2  (cytosol)
   Genes: ERR171282.contigs.RAST.CDS.2676

Genes: ERR171282.contigs.RAST.CDS.1919, ERR171282.contigs.RAST.CDS.1918, ERR171282.contigs.RAST.CDS.2676, ERR171282.contigs.RAST.CDS.1572

Subsystem: Unassigned